UREA CYCLE in an organism or community that the file does not name
Subsystem of reduced_model_S29 (LewisLabUCSD/iCHO3K), a genome-scale metabolic model of an organism or community that the file does not name. It holds 21 reactions and 29 genes.

reaction | equation | compartment | EC | gene rule | PMID
ARGN: arginase | l-argininium(1+) + h2o -> ornithine + urea ch4n2o | cytosol | 3.5.3.1 | Arg1 or Arg2 | -
ORNDC: Ornithine Decarboxylase | H+ + ornithine -> co2 + putrescine | cytosol | 4.1.1.17 | Odc1 | -
SPMS: GapFill-R01920 | s-adenosylmethioninamine + putrescine <-> H+ + 5-methylthioadenosine + spermidine | cytosol | 2.5.1.16 | Srm | -
RE1897C: RE1897 | NAD+ + spermidine <-> H+ + NADH + dehydrospermidine | cytosol | 2.5.1.46 | Dhps | -
RE1898C: dehydrospermidine:N-4-aminobutylidenetransferase | dehydrospermidine <-> 1 3 diaminopropane c3h12n2 + 1-pyrrolinium | cytosol | - | Dhps | -
RE1899C: RE1899 | spermidine + l-lysinium(1+) <-> 1 3 diaminopropane c3h12n2 + deoxyhypusine | cytosol | - | - | -
RE0691C: 4-Aminobutanal dehydratase | 4-aminobutanal <-> h2o + 1-pyrrolinium | cytosol | 2.6.1.82 | - | -
SPRMS: spermine synthase | s-adenosylmethioninamine + spermidine -> H+ + spermine c10h30n4 + 5-methylthioadenosine | cytosol | 2.5.1.16, 2.5.1.22 | Sms or LOC100769680 or LOC100765797 or LOC100769528 | -
CKc: ATP Creatine kinase (c) | atp c10h12n5o13p3 + creatine cytosol <-> H+ + adp c10h12n5o10p2 + phosphocreatine | cytosol | 2.7.3.2 | Ckb or Ckm or LOC118237687 | -
CREATtmdiffir: Creatine transport to/from mitochondria via diffusion | creatine cytosol [cytosol] -> creatine cytosol [mitochondrion] | several | - | - | -
CK: ATP Creatine kinase | atp c10h12n5o13p3 + creatine cytosol <-> H+ + adp c10h12n5o10p2 + phosphocreatine | mitochondrion | 2.7.3.2 | Ckmt2 or Ckmt1b | -
PCREATtmdiffir: Phosphocreatine transport to/from mitochondria via diffusion | phosphocreatine [mitochondrion] -> phosphocreatine [cytosol] | several | - | - | -
GLU5Km: glutamate 5-kinase (m) | l-glutamate(1-) + atp c10h12n5o13p3 -> adp c10h12n5o10p2 + l-glutamate 5-phosphate | mitochondrion | 2.7.2.11 | Aldh18a1 | -
G5SDym: glutamate-5-semialdehyde dehydrogenase (m) | H+ + NADPH + l-glutamate 5-phosphate -> NADP+ + phosphate + l-glutamate 5-semialdehyde | mitochondrion | 1.2.1.41 | Aldh18a1 | -
HCO3E: HCO3 equilibration reaction | h2o + co2 <-> H+ + bicarbonate | cytosol | 4.2.1.1 | Ca2 or Ca3 or Ca1 or Ca13 or Ca4 or Ca7 or Ca12 or Ca14 | -
HCO3Em: HCO3 equilibration reaction, mitochondrial | h2o + co2 <-> H+ + bicarbonate | mitochondrion | 4.2.1.1 | Ca5a or Ca5b | -
P5CRx: pyrroline-5-carboxylate reductase | 2 H+ + NADH + 1-pyrroline-5-carboxylate -> NAD+ + l-proline | cytosol | 1.5.1.2, 1.5.99.8 | Pycr2 or Pycr3 | -
SARDHm: Sarcosine dehydrogenase (m) | FAD + sarcosine c3h7no2 + 5,6,7,8-tetrahydrofolate -> glycine + FADH2 + 5,10-methylenetetrahydrofolate | mitochondrion | - | Sardh | -
r0156: glutamine-pyruvate aminotransferase | l-glutamine + pyruvate -> l-alanine + 2-oxoglutaramate | cytosol | 2.6.1.15 | - | -
r0157: glutamine-pyruvate aminotransferase (mitochondrial) | pyruvate + l-glutamine -> l-alanine + 2-oxoglutaramate | mitochondrion | 2.6.1.15 | - | -
r0086: 2-Oxoglutaramate amidohydrolase (mitochondrial) | h2o + 2-oxoglutaramate -> ammonium + 2-oxoglutarate | mitochondrion | 3.5.1.111, 3.5.1.3 | Nit2 | -

Genes: Arg1, Arg2, Ckmt2, Ckmt1b, Ckb, Ckm, LOC118237687, Aldh18a1, Ca2, Ca3, Ca1, Ca13, Ca4, Ca7, Ca12, Ca14, Ca5a, Ca5b, Odc1, Pycr2, Pycr3, Dhps, Sardh, Srm, Sms, LOC100769680, LOC100765797, LOC100769528, Nit2